SRR9206474.asm1 (Gibbons-Lab/2021_microbiome_course_data): 4 hydroxyphenylacetate catabolism
Organism: an organism or community that the file does not name
5 reactions and 1 gene.
The model file names no subsystems; reactions are grouped by the subsystem or pathway that their identifiers have in BiGG, VMH, KEGG or MetaCyc, so a group may be only a fragment of its pathway.

- 4-Hydroxyphenylacetate + H+ + NADH + O2 -> 3-4-Dihydroxyphenylacetate + H2O + NAD+ in the cytosol. 4 hydroxyphenylacetate 3 monooxygenase nadh (EC 1.14.14.9), no gene assigned. MetaNetX MNXR95019.
- 3-4-Dihydroxyphenylacetate + O2 -> 2-Hydroxy-5-carboxymethylmuconate-Semialdehyde + H+ in the cytosol. 3 4 dihydroxyphenylacetate 2 3 dioxygenase (EC 1.13.11.15), no gene assigned. Rhea 15633, 15634; KEGG R03303; MetaNetX MNXR94835.
- 2-Hydroxy-5-carboxymethylmuconate-Semialdehyde + H2O + NAD+ -> 5-Carboxymethyl-2-hydroxymuconate + 2 H+ + NADH in the cytosol. 4 carboxy 2 hydroxymuconate 6 semialdehyde dehydrogenase (EC 1.1.1.312, 1.2.1.60), no gene assigned. Rhea 15681, 15682; KEGG R04418; MetaNetX MNXR94997.
- 5-Carboxymethyl-2-hydroxymuconate -> 5-Carboxy-2-oxohept-3-enedioate in the cytosol. 5 carboxymethyl 2 hydroxymuconate delta isomerase (EC 5.3.3.10), no gene assigned. KEGG R04379; MetaNetX MNXR142618.
- 5-Carboxy-2-oxohept-3-enedioate + H+ -> 2-Hydroxyhepta-2-4-dienedioate + CO2 in the cytosol. 5 carboxy 2 oxohept 3 enedioate decarboxylation, encoded by k141_484_26. MetaNetX MNXR142617.